Tyrosine metabolism in Bacillus thuringiensis serovar andalousiensis BGSC 4AW1
Subsystem of AGORA2 Bacillus thuringiensis serovar andalousiensis BGSC 4AW1, a genome-scale metabolic model of Bacillus thuringiensis serovar andalousiensis BGSC 4AW1, version 2.01. It holds 4 reactions and 11 genes.

1. prephenate dehydrogenase, EC 1.3.1.12
   NAD+ + Prephenate → 3-(4-hydroxyphenyl)pyruvate + CO2 + NADH  (cytosol)
   Genes: 527032.3.4277_15.peg

2. 4-Hydroxyphenylpyruvate:Oxygen Oxidoreductase, EC 1.13.11.27
   3-(4-hydroxyphenyl)pyruvate + O2 → CO2 + homogentisate  (cytosol)
   Genes: BTHUR0009_RS01245

3. Tyrosine Transaminase, EC 2.6.1.1, 2.6.1.5, 2.6.1.57, 2.6.1.9
   2-Oxoglutarate + L-tyrosine ⇌ 3-(4-hydroxyphenyl)pyruvate + L-glutamate  (cytosol)
   Genes: 527032.3.2685_21.peg or 527032.3.2712_17_20.peg or 527032.3.2712_17_20.peg or 527032.3.3822_21.peg or 527032.3.3927_21.peg or 527032.3.3987_21.peg or 527032.3.4170_21.peg or 527032.3.4276_17_20.peg or 527032.3.4276_17_20.peg or 527032.3.472_21.peg

4. PrephenateNADP+ oxidoreductase(decarboxylating), EC 1.3.1.13
   NADP+ + Prephenate → 3-(4-hydroxyphenyl)pyruvate + CO2 + NADPH  (cytosol)
   Genes: BTHUR0009_RS14160

Genes: BTHUR0009_RS01245, 527032.3.4277_15.peg, BTHUR0009_RS14160, 527032.3.2685_21.peg, 527032.3.2712_17_20.peg, 527032.3.3822_21.peg, 527032.3.3927_21.peg, 527032.3.3987_21.peg, 527032.3.4170_21.peg, 527032.3.4276_17_20.peg, 527032.3.472_21.peg